filtered-Reactions.tbl (DriesClose/Validation-PaRMMoSaHN): NAD salvage pathway V (PNC V cycle)
Organism: an organism or community that the file does not name
4 reactions and 2 genes.

1. deamido-NAD+:ammonia ligase (AMP-forming) (rxn00138_c0), EC 6.3.5.1
   NH3 + ATP + Deamido-NAD => 2 H+ + NAD + AMP + PPi  (cytosol)
   Genes: BPNJPA_10820

2. Deamido-NAD+:L-glutamine amido-ligase (AMP-forming) (rxn00190_c0), EC 6.3.5.1
   H2O + ATP + L-Glutamine + Deamido-NAD => 2 H+ + NAD + L-Glutamate + AMP + PPi  (cytosol)
   Genes: BPNJPA_10820

3. Nicotinate D-ribonucleotide:diphosphate phosphoribosyltransferase (rxn01265_c0), EC 6.3.4.21, 2.4.2.11
   PRPP + Niacin => PPi + Nicotinate ribonucleotide  (cytosol)
   Genes: BPNJPA_02240

4. nicotinic acid mononucleotide pyrophosphorylase (rxn08981_c0), EC 6.3.4.21, 2.4.2.11
   H2O + ATP + PRPP + Niacin => H+ + ADP + Phosphate + PPi + Nicotinate ribonucleotide  (cytosol)
   Genes: BPNJPA_02240

Genes: BPNJPA_10820, BPNJPA_02240